superpathway of chorismate metabolism in an organism or community that the file does not name
Subsystem of Psychrobacter_sp_A36_bc80_testmultiplegenomes (TheMEMOLab/SalmonMicrobialGenomeAtlas_SMGA), a genome-scale metabolic model of an organism or community that the file does not name. It holds 4 reactions and 3 genes.
The model file names no subsystems; reactions are grouped by the subsystem or pathway that their identifiers have in BiGG, VMH, KEGG or MetaCyc, so a group may be only a fragment of its pathway.

- H2O + GTP -> H+ + Formate + 2-Amino-4-hydroxy-6-(erythro-1,2,3-trihydroxypropyl)dihydropteridine triphosphate in the cytosol. GTP 7 8 8 9 dihydrolase (EC 3.5.4.16), encoded by Psychrobacter_sp._A36_bc80__testmultiplegenomes.RAST.CDS.2724.
- 1,4-Dihydroxy-2-naphthoate + All-trans-Octaprenyl diphosphate -> Diphosphate + CO2 + 2-Demethylmenaquinol 8 in the cytosol. 1 4 dihydroxy 2 naphthoate octaprenyltransferase (EC 2.5.1.74), encoded by unknown gene.
- S-Adenosyl-L-methionine + 2-Octaprenyl-3-methyl-5-hydroxy-6-methoxy-1,4-benzoquinol <-> H+ + S-Adenosyl-L-homocysteine + Ubiquinol-8 in the cytosol. 5 demethylubiquinone 8 methyltransferase (EC 2.1.1.64), encoded by Psychrobacter_sp._A36_bc80__testmultiplegenomes.RAST.CDS.444.
- S-Adenosyl-L-methionine + 2-Octaprenyl-6-methoxy-1,4-benzoquinol <-> H+ + S-Adenosyl-L-homocysteine + 2-Octaprenyl-3-methyl-6-methoxy- 1,4-benzoquinol in the cytosol. 2 OCTAPRENYL METHOXY BENZOQ METH RXNc (EC 2.1.1.201), encoded by Psychrobacter_sp._A36_bc80__testmultiplegenomes.RAST.CDS.3307.

Genes: Psychrobacter_sp._A36_bc80__testmultiplegenomes.RAST.CDS.2724, Psychrobacter_sp._A36_bc80__testmultiplegenomes.RAST.CDS.444, Psychrobacter_sp._A36_bc80__testmultiplegenomes.RAST.CDS.3307